Glycine, serine and threonine metabolism in Gardnerella vaginalis
Subsystem of 2702.101 (emmamglass/bacterialvaginosis_interactions), a genome-scale metabolic model of Gardnerella vaginalis. It holds 12 reactions and 11 genes.
The model file names no subsystems; reactions are grouped by the subsystem or pathway that their identifiers have in BiGG, VMH, KEGG or MetaCyc, so a group may be only a fragment of its pathway.
The model names genes by KEGG entries, such as gvg:HMPREF0421_20316. These are probably homologs, not this organism's own genes.

1. ATP:L-homoserine O-phosphotransferase, EC 2.7.1.39
   L-Homoserine + ATP → O-Phospho-L-homoserine + ADP + H+  (cytosol)
   Genes: gvg:HMPREF0421_20316

2. O-Phospho-L-homoserine phospho-lyase (adding water), EC 4.2.3.1, 4.2.99.2
   H2O + O-Phospho-L-homoserine → L-Threonine + Phosphate  (cytosol)
   Genes: gva:HMPREF0424_1019

3. Threonine Aldolase, EC 4.1.2.5
   L-Threonine ⇌ Glycine + Acetaldehyde  (cytosol)

4. 5,10-Methylenetetrahydrofolate:glycine hydroxymethyltransferase, EC 2.1.2.1
   L-Serine + Tetrahydrofolate ⇌ H2O + Glycine + 5-10-Methylenetetrahydrofolate  (cytosol)
   Genes: emt:CPZ25_004365

5. Glycine Cleavage System, EC 1.4.4.2, 1.8.1.4, 2.1.2.10
   NAD + Glycine + Tetrahydrofolate ⇌ NADH + CO2 + NH3 + 5-10-Methylenetetrahydrofolate  (cytosol)

6. Homoserine Dehydrogenase, EC 1.1.1.3
   NAD + L-Homoserine ⇌ L-Aspartate4-semialdehyde + NADH + H+  (cytosol)
   Genes: gva:HMPREF0424_1231

7. Homoserine Dehydrogenase, EC 1.1.1.3
   NADP + L-Homoserine ⇌ NADPH + H+ + L-Aspartate4-semialdehyde  (cytosol)
   Genes: gva:HMPREF0424_1231

8. Aspartate-Semialdehyde Dehydrogenase, EC 1.2.1.11
   4-Phospho-L-aspartate + NADPH + H+ ⇌ NADP + Phosphate + L-Aspartate4-semialdehyde  (cytosol)
   Genes: gva:HMPREF0424_0130 or kci:CKCE_0405

9. L-O-Phosphoserine phosphohydrolase, EC 3.1.3.3
   phosphoserine + H2O → L-Serine + Phosphate  (cytosol)
   Genes: bsr:I33_1482 or gvh:HMPREF9231_0776

10. L-Serine Ammonia-Lyase, EC 4.2.1.13, 4.3.1.17, 4.3.1.19
   L-Serine → NH3 + Pyruvate  (cytosol)
   Genes: gva:HMPREF0424_0569

11. L-Serine Hydro-Lyase [Adding 1-C-(Indol-3-Yl)Glycerol 3-Phosphate; L-Tryptophan And Glyceraldehyde-3-Phosphate-Forming], EC 4.2.1.20
   Indoleglycerol phosphate + L-Serine ⇌ L-Tryptophan + H2O + Glyceraldehyde3-phosphate  (cytosol)

12. Aspartate Kinase, EC 2.7.2.4
   ATP + L-Aspartate ⇌ ADP + 4-Phospho-L-aspartate  (cytosol)
   Genes: blo:BL0493 or gvg:HMPREF0421_20042